Cardiolipin Biosynthesis CL(16:0/22:5(7Z,10Z,13Z,16Z,19Z)/18:1(11Z)/22:5(4Z,7Z,10Z,13Z,16Z)) (SMP0027412, PW028289)

Organism: Homo sapiens
Category: Metabolic

Description:
Cardiolipin (CL) is an important component of the inner mitochondrial membrane where it constitutes about 20% of the total lipid composition. It is essential for the optimal function of numerous enzymes that are involved in mitochondrial energy metabolism. (Wikipedia) Cardiolipin biosynthesis occurs mainly in the mitochondria, but there also exists an alternative synthesis route for CDP-diacylglycerol that takes place in the endoplasmic reticulum. This second route may supplement this pathway. All membrane-localized enzymes are coloured dark green in the image. First, dihydroxyacetone phosphate (or glycerone phosphate) from glycolysis is used by the cytosolic enzyme glycerol-3-phosphate dehydrogenase [NAD(+)] to synthesize sn-glycerol 3-phosphate. Second, the mitochondrial outer membrane enzyme glycerol-3-phosphate acyltransferase esterifies an acyl-group to the sn-1 position of sn-glycerol 3-phosphate to form 1-acyl-sn-glycerol 3-phosphate (lysophosphatidic acid or LPA). Third, the enzyme 1-acyl-sn-glycerol-3-phosphate acyltransferase converts LPA into phosphatidic acid (PA or 1,2-diacyl-sn-glycerol 3-phosphate) by esterifying an acyl-group to the sn-2 position of the glycerol backbone. PA is then transferred to the inner mitochondrial membrane to continue cardiolipin synthesis. Fourth, magnesium-dependent phosphatidate cytidylyltransferase catalyzes the conversion of PA into CDP-diacylglycerol. Fifth, CDP-diacylglycerol--glycerol-3-phosphate 3-phosphatidyltransferase synthesizes phosphatidylglycerophosphate (PGP). Sixth, phosphatidylglycerophosphatase and protein-tyrosine phosphatase dephosphorylates PGP to form phosphatidylglycerol (PG). Last, cardiolipin synthase catalyzes the synthesis of cardiolipin by transferring a phosphatidyl group from a second CDP-diacylglycerol to PG. It requires a divalent metal cation cofactor.

Reactions:
1. NADH + Dihydroxyacetone phosphate + Hydrogen Ion => NAD + Glycerol 3-phosphate; catalysed by Glycerol-3-phosphate dehydrogenase [NAD(+)], cytoplasmic (GPD1)
2. Palmityl-CoA + Glycerol 3-phosphate => Coenzyme A + LPA(16:0/0:0); catalysed by Glycerol-3-phosphate acyltransferase 1, mitochondrial (GPAM)
3. Clupanodonoyl-CoA + LPA(16:0/0:0) => Coenzyme A + PA(16:0/22:5(7Z,10Z,13Z,16Z,19Z)); catalysed by 1-acyl-sn-glycerol-3-phosphate acyltransferase epsilon (AGPAT5)
4. PA(16:0/22:5(7Z,10Z,13Z,16Z,19Z)) + Cytidine triphosphate => CDP-DG(16:0/22:5(7Z,10Z,13Z,16Z,19Z)) + Pyrophosphate; catalysed by Phosphatidate cytidylyltransferase 2 (CDS2); EC 2.7.7.41
5. CDP-DG(16:0/22:5(7Z,10Z,13Z,16Z,19Z)) + Glycerol 3-phosphate => Cytidine monophosphate + PGP(16:0/22:5(7Z,10Z,13Z,16Z,19Z)); catalysed by CDP-diacylglycerol--glycerol-3-phosphate 3-phosphatidyltransferase, mitochondrial (PGS1); EC 2.7.8.5
6. Water + PGP(16:0/22:5(7Z,10Z,13Z,16Z,19Z)) => PG(16:0/22:5(7Z,10Z,13Z,16Z,19Z)) + Phosphate; catalysed by Phosphatidylglycerophosphatase and protein-tyrosine phosphatase 1 (PTPMT1)
7. CDP-DG(18:1(11Z)/22:5(4Z,7Z,10Z,13Z,16Z)) + PG(16:0/22:5(7Z,10Z,13Z,16Z,19Z)) => Cytidine monophosphate + CL(16:0/22:5(7Z,10Z,13Z,16Z,19Z)/18:1(11Z)/22:5(4Z,7Z,10Z,13Z,16Z)); catalysed by Cardiolipin synthase (CRLS1)

Linked pathways:
Glycolysis via Dihydroxyacetone phosphate

Proteins:
Phosphatidate cytidylyltransferase 2 (CDS2, O95674); Cardiolipin synthase (CRLS1, Q9UJA2); CDP-diacylglycerol--glycerol-3-phosphate 3-phosphatidyltransferase, mitochondrial (PGS1, Q32NB8); Glycerol-3-phosphate acyltransferase 1, mitochondrial (GPAM, Q9HCL2); Glycerol-3-phosphate dehydrogenase [NAD(+)], cytoplasmic (GPD1, P21695); Phosphatidylglycerophosphatase and protein-tyrosine phosphatase 1 (PTPMT1, Q8WUK0); 1-acyl-sn-glycerol-3-phosphate acyltransferase epsilon (AGPAT5, Q9NUQ2)

Metabolites:
CDP-DG(16:0/22:5(7Z,10Z,13Z,16Z,19Z)); CDP-DG(18:1(11Z)/22:5(4Z,7Z,10Z,13Z,16Z)); CL(16:0/22:5(7Z,10Z,13Z,16Z,19Z)/18:1(11Z)/22:5(4Z,7Z,10Z,13Z,16Z)); Clupanodonoyl-CoA; Coenzyme A; Cytidine monophosphate; Cytidine triphosphate; Dihydroxyacetone phosphate; Glycerol 3-phosphate; Hydrogen Ion; LPA(16:0/0:0); NAD; NADH; PA(16:0/22:5(7Z,10Z,13Z,16Z,19Z)); PG(16:0/22:5(7Z,10Z,13Z,16Z,19Z)); PGP(16:0/22:5(7Z,10Z,13Z,16Z,19Z)); Palmityl-CoA; Phosphate; Pyrophosphate; Water

References:
PMID 16678169, PMID 21173190, PMID 22409430, PMID 18238778, PMID 16460752, PMID 24549054, PMID 7772607, PMID 14702039, PMID 17974005